A KEGG organism pathway
Organism: Bacillus subtilis subsp. subtilis RO-NN-1 (Prokaryotes > Bacteria > Bacilli > Bacillus)
Derived from the reference map by orthology, which does not show that the pathway is active here.

Reactions:
* Chorismate <=> Isochorismate (R01717, EC 5.4.4.2). Catalysed by isochorismate synthase: I33_3290; menaquinone-specific isochorismate synthase: I33_3142.
* Isochorismate => (2S,3S)-2,3-Dihydro-2,3-dihydroxybenzoate. Isochorismate + H2O <=> (2S,3S)-2,3-Dihydro-2,3-dihydroxybenzoate + Pyruvate (R03037, EC 3.3.2.1). Catalysed by bifunctional isochorismate lyase / aryl carrier protein: I33_3288.
* (2S,3S)-2,3-Dihydro-2,3-dihydroxybenzoate => 2,3-Dihydroxybenzoate. (2S,3S)-2,3-Dihydro-2,3-dihydroxybenzoate + NAD+ <=> 2,3-Dihydroxybenzoate + NADH + H+ (R01505, EC 1.3.1.28). Catalysed by 2,3-dihydro-2,3-dihydroxybenzoate dehydrogenase: I33_3291.
* 2,3-Dihydroxybenzoate => Enterochelin. 6 ATP + 3 2,3-Dihydroxybenzoate + 3 L-Serine <=> Enterochelin + 6 AMP + 6 Diphosphate (R07644, EC 6.3.2.14). Catalysed by bifunctional isochorismate lyase / aryl carrier protein: I33_3288; 2,3-dihydroxybenzoate---[aryl-carrier protein] ligase: I33_3289.

Other genes on the map:
* I33_3287: amino acid adenylation domain protein [K04780; EC 6.2.1.66]

Compounds on the reference map, across all species:
Citrate; 2,3-Dihydroxybenzoate; 3,4-Dihydroxybenzoate; Chorismate; Spermidine; Salicylate; Isochorismate; 3-Dehydroshikimate; (2S,3S)-2,3-Dihydro-2,3-dihydroxybenzoate; Enterochelin; Vibriobactin; Pyochelin; Yersiniabactin; Mycobactin S; Corynebactin; Myxochelin A; Myxochelin B; 3,4-Dihydroxybenzoyl-[aryl-carrier protein]; (3,4-Dihydroxybenzoyl)adenylate; N-Citryl-spermidine; N1-(3,4-Dihydroxybenzoyl)-N8-citryl spermidine; N8,N'8-Citryl-bis(spermidine); N1-(3,4-Dihydroxybenzoyl)-N8,N'8-citryl-bis(spermidine); Petrobactin

Name of this pathway: Biosynthesis of siderophore group nonribosomal peptides - Bacillus subtilis subsp. subtilis RO-NN-1
KEGG pathway bsr01053
Class: Metabolism > Metabolism of terpenoids and polyketides

Related pathways:
* Phenylalanine, tyrosine and tryptophan biosynthesis
